Alternate Carbon Metabolism in Bifidobacterium adolescentis ATCC 15703
Subsystem of MegaModel for ASV00033 from 4 GCFs (ModelSEED/ProjectNotebooks), a genome-scale metabolic model of Bifidobacterium adolescentis ATCC 15703. It holds 47 reactions and 42 genes.
The model file names no subsystems; reactions are grouped by the subsystem or pathway that their identifiers have in BiGG, VMH, KEGG or MetaCyc, so a group may be only a fragment of its pathway.

1. S-Propane-1,2-diol facilitated transport (12PPDt)
   (S)-propane-1,2-diol [extracellular space] ⇌ (S)-propane-1,2-diol [cytosol]

2. lacaldehyde reductase (S-propane-1,2-diol forming) (LCARS), EC 1.1.1.77
   proton + (S)-lactaldehyde + Nicotinamide adenine dinucleotide - reduced ⇌ (S)-propane-1,2-diol + Nicotinamide adenine dinucleotide  (cytosol)
   Genes: 367928.17.peg.430

3. adenosine hydrolase (ADNUC), EC 3.2.2.8
   Adenosine + Water → D-ribose + Adenine  (cytosol)
   Genes: 367928.17.peg.1592 or 367928.17.peg.1244

4. Ribokinase (RBK), EC 2.7.1.15
   ATP + D-ribose → ADP + proton + alpha-D-Ribose 5-phosphate  (cytosol)
   Genes: 367928.17.peg.1591

5. N-Acetylglucosamine-6-Phosphate Deacetylase (AGDC), EC 3.5.1.25
   N-acetyl-D-glucosamine 6-phosphate(2-) + Water → D-Glucosamine 6-phosphate + Acetate  (cytosol)
   Genes: 367928.17.peg.1726

6. Glucosamine-6-Phosphate Deaminase (G6PDA), EC 3.5.99.6
   D-Glucosamine 6-phosphate + Water → D-Fructose 6-phosphate + Ammonium  (cytosol)

7. mannitol-1-phosphate 5-dehydrogenase (M1PD), EC 1.1.1.17
   D-Mannitol 1-phosphate + Nicotinamide adenine dinucleotide ⇌ D-Fructose 6-phosphate + proton + Nicotinamide adenine dinucleotide - reduced  (cytosol)

8. alcohol dehydrogenase (glycerol) (ALCD19), EC 1.1.1.1
   D-Glyceraldehyde + proton + Nicotinamide adenine dinucleotide - reduced ⇌ Glycerol + Nicotinamide adenine dinucleotide  (cytosol)
   Genes: 367928.17.peg.346

9. Glycerol Kinase (GLYK), EC 2.7.1.30
   ATP + Glycerol → ADP + Glycerol 3-phosphate + proton  (cytosol)

10. glycerol-3-phosphate dehydrogenase (NADP) (G3PD2), EC 1.1.1.94
   Glycerol 3-phosphate + Nicotinamide adenine dinucleotide phosphate → Dihydroxyacetone phosphate + proton + Nicotinamide adenine dinucleotide phosphate - reduced  (cytosol)
   Genes: 367928.17.peg.204

11. Alkaline Phosphatase (ALKP), EC 3.1.3.1
   Dihydroxyacetone phosphate + Water → glycerone + hydrogenphosphate  (cytosol)
   Genes: 367928.17.peg.1660

12. L-fuculose 1-phosphate aldolase (FCLPA), EC 4.1.2.17
   L-Fuculose 1-phosphate ⇌ (S)-lactaldehyde + Dihydroxyacetone phosphate  (cytosol)

13. L-arabinose isomerase (ARAI), EC 5.3.1.4
   L-arabinose ⇌ L-Ribulose  (cytosol)
   Genes: 367928.17.peg.1516

14. L-ribulokinase (L-ribulose) (RBK_L1), EC 2.7.1.16
   ATP + L-Ribulose → L-Ribulose 5-phosphate + ADP + proton  (cytosol)
   Genes: 367928.17.peg.1518

15. L-ribulose-phosphate 4-epimerase (RBP4E), EC 5.1.3.4
   L-Ribulose 5-phosphate ⇌ D-xylulose 5-phosphate(2-)  (cytosol)
   Genes: 367928.17.peg.1517

16. Deoxyribokinase (DRBK), EC 2.7.1.15
   2-deoxy-D-ribose + ATP → 2-deoxy-D-ribose 5-phosphate(2-) + ADP + proton  (cytosol)
   Genes: 367928.17.peg.1591

17. L-fucose isomerase (FCI), EC 5.3.1.25
   L-fucose ⇌ L-fuculose  (cytosol)

18. L-fuculokinase (FCLK), EC 2.7.1.51
   ATP + L-fuculose → L-Fuculose 1-phosphate + ADP + proton  (cytosol)

19. beta-fructofuranosidase (FFSD), EC 3.2.1.26
   Sucrose 6-phosphate + Water → D-Fructose + D-Glucose 6-phosphate  (cytosol)

20. Hexokinase (D-Fructose:ATP) (HEX7), EC 2.7.1.1, 2.7.1.4
   ATP + D-Fructose → ADP + D-Fructose 6-phosphate + proton  (cytosol)

21. xylose isomerase (XYLI2), EC 5.3.1.5
   D-glucose ⇌ D-Fructose  (cytosol)
   Genes: 367928.17.peg.448

22. Phosphoglucomutase (PGMT), EC 5.4.2.2, 5.4.2.5, 5.4.2.8
   D-Glucose 1-phosphate ⇌ D-Glucose 6-phosphate  (cytosol)
   Genes: 367928.17.peg.393 or 367928.17.peg.710

23. a-galactosidase (melibiose) (GALS3), EC 3.2.1.22
   Melibiose + Water → D-Galactose + D-glucose  (cytosol)
   Genes: 367928.17.peg.1637 or 367928.17.peg.1692

24. gluconokinase (GNK), EC 2.7.1.12
   D-gluconate + ATP → 6-Phospho-D-gluconate + ADP + proton  (cytosol)
   Genes: 367928.17.peg.219

25. b-galactosidase (LACZ), EC 3.2.1.23
   Lactose + Water → D-Galactose + D-glucose  (cytosol)
   Genes: 367928.17.peg.1734 or 367928.17.peg.1390 or 367928.17.peg.465 or 367928.17.peg.1506 or 367928.17.peg.1645 or 367928.17.peg.1700 or 367928.17.peg.464 or 367928.17.peg.1507 or 367928.17.peg.1307 or 367928.17.peg.1727

26. 2-Methylisocitrate Dehydratase (MICITDr), EC 4.2.1.99
   (Z)-but-2-ene-1,2,3-tricarboxylate + Water ⇌ (2S,3R)-3-hydroxybutane-1,2,3-tricarboxylate  (cytosol)
   Genes: 367928.17.peg.1137

27. 2-Oxobutanoate formate lyase (OBTFL), EC 2.3.1.54
   2-Oxobutanoate + Coenzyme A → Propanoyl-CoA + Formate  (cytosol)
   Genes: 367928.17.peg.1076

28. Phosphate acetyltransferase (PTA2), EC 2.3.1.8
   hydrogenphosphate + Propanoyl-CoA → Coenzyme A + Propanoyl phosphate  (cytosol)
   Genes: 367928.17.peg.736

29. Propionate kinase (PPAKr), EC 2.7.2.1
   Propanoyl phosphate + ADP ⇌ Propionate + ATP  (cytosol)
   Genes: 367928.17.peg.737

30. Phosphoglycolate Phosphatase (PGLYCP), EC 3.1.3.18
   2-phosphonatoglycolate(3-) + Water → glycolate + hydrogenphosphate  (cytosol)
   Genes: 367928.17.peg.880

31. sucrose hydrolyzing enzyme (SUCR), EC 3.2.1.26
   Water + Sucrose → D-Fructose + D-glucose  (cytosol)
   Genes: 367928.17.peg.1687

32. trehalose-6-phosphate hydrolase (TRE6PH), EC 3.2.1.93
   alpha,alpha-Trehalose 6-phosphate + Water → D-Glucose 6-phosphate + D-glucose  (cytosol)

33. UDPglucose 4-Epimerase (UDPG4E), EC 5.1.3.2
   UDPglucose ⇌ UDP-D-galactose(2-)  (cytosol)
   Genes: 367928.17.peg.419 or 367928.17.peg.421 or 367928.17.peg.1613

34. UDPglucose-Hexose-1-Phosphate Uridylyltransferase (UGLT), EC 2.7.7.12
   D-galactopyranose 1-phosphate + UDPglucose ⇌ D-Glucose 1-phosphate + UDP-D-galactose(2-)  (cytosol)

35. xylose isomerase (XYLI1), EC 5.3.1.5
   aldehydo-D-xylose ⇌ D-xylulose  (cytosol)
   Genes: 367928.17.peg.448

36. Xylulokinase (XYLK), EC 2.7.1.17
   ATP + D-xylulose → ADP + proton + D-xylulose 5-phosphate(2-)  (cytosol)
   Genes: 367928.17.peg.461

37. maltose trehalose isomerase (MTI), EC 5.4.99.16
   Trehalose ⇌ Maltose  (cytosol)
   Genes: g.239977.CDS.94

38. Amylomaltase (maltotriose) (AMALT1), EC 2.4.1.25
   Maltose + maltotriose → D-glucose + Maltotetraose  (cytosol)
   Genes: 367928.17.peg.1672 or 367928.17.peg.332

39. Amylomaltase (maltotetraose) (AMALT2), EC 2.4.1.25
   Maltose + Maltotetraose → maltopentaose + D-glucose  (cytosol)
   Genes: 367928.17.peg.1672 or 367928.17.peg.332

40. Amylomaltase (maltopentaose) (AMALT3), EC 2.4.1.25
   Maltose + maltopentaose → Maltohexaose + D-glucose  (cytosol)
   Genes: 367928.17.peg.1672 or 367928.17.peg.332

41. Amylomaltase (maltohexaose) (AMALT4), EC 2.4.1.25
   Maltose + Maltohexaose → maltoheptaose + D-glucose  (cytosol)
   Genes: 367928.17.peg.1672 or 367928.17.peg.332

42. Maltodextrin glucosidase (maltoheptaose) (MLTG5), EC 3.2.1.1
   Water + maltoheptaose → D-glucose + Maltohexaose  (cytosol)
   Genes: 367928.17.peg.1687

43. Maltodextrin glucosidase (maltohexaose) (MLTG4), EC 3.2.1.1
   Water + Maltohexaose → D-glucose + maltopentaose  (cytosol)
   Genes: 367928.17.peg.1687

44. Maltodextrin glucosidase (maltopentaose) (MLTG3), EC 3.2.1.1
   Water + maltopentaose → D-glucose + Maltotetraose  (cytosol)
   Genes: 367928.17.peg.1687

45. Maltodextrin glucosidase (maltotetraose) (MLTG2), EC 3.2.1.1
   Water + Maltotetraose → D-glucose + maltotriose  (cytosol)
   Genes: 367928.17.peg.1687

46. Maltodextrin Glucosidase (Maltotriose) (MLTG1), EC 3.2.1.20
   Water + maltotriose → D-glucose + Maltose  (cytosol)
   Genes: 367928.17.peg.1687

47. maltose O-acetyltransferase (MALTATr), EC 2.3.1.79
   Acetyl-CoA + Maltose ⇌ Acetyl-maltose + Coenzyme A  (cytosol)
   Genes: 367928.17.peg.460 or 367928.17.peg.1130